One subsystem of Aspergillus_nidulans_FGSC_A4_GCF_000149205.2-O--119.93548155246953 (zoey-rw/soil_microbe_GEMs), a genome-scale metabolic model of Aspergillus nidulans FGSC A4: 3 reactions and 2 genes.
The model file names no subsystems; reactions are grouped by the subsystem or pathway that their identifiers have in BiGG, VMH, KEGG or MetaCyc, so a group may be only a fragment of its pathway.

1. butanoyl-CoA:acetate CoA-transferase (2.8.3.8)
   acetyl-CoA(4-) + butyrate <=> acetate + butyryl-CoA(4-)  (cytosol)
   KEGG R01179

2. (R.R)-Butane-2.3-diol:NAD+ oxidoreductase (1.1.1.4)
   (R)-acetoin + H+ + NADH(2-) <=> (R,R)-butane-2,3-diol + NAD(1-)  (cytosol)
   Genes: XP_658203.1 or XP_682557.1
   KEGG R02946

3. (R,R)-Butane-2,3-diol:NAD+ oxidoreductase, EC 1.1.1.4
   meso-butane-2,3-diol + NAD(1-) <=> (R)-acetoin + H+ + NADH(2-)  (cytosol)
   Genes: XP_658203.1 or XP_682557.1
   KEGG R02946

Genes: XP_658203.1, XP_682557.1

Subsystem: Butanoate metabolism